AGORA 1.03 Corynebacterium ammoniagenes DSM 20306: Valine, leucine, and isoleucine metabolism
Organism: Corynebacterium ammoniagenes DSM 20306
31 reactions and 26 genes.

1. 3-hydroxyisobutyryl-CoA hydrolase, EC 3.1.2.4
   (S)-3-Hydroxyisobutyryl-CoA + H2O → 3-hydroxy-2-methylpropanoate + CoA + H+  (cytosol)
   Genes: (g.2775.peg.1377 or g.2775.peg.2269) or (g.2775.peg.1377 or g.2775.peg.2269)

2. 3 hydroxyisobutyrate dehydrogenase
   3-hydroxy-2-methylpropanoate + NAD+ → 2-methyl-3-oxopropanoate + H+ + NADH  (cytosol)
   Genes: g.2775.peg.1347 or g.2775.peg.1208 or g.2775.peg.1347

3. methylmalonate-semialdehyde dehydrogenase, EC 1.2.1.27
   2-methyl-3-oxopropanoate + CoA + NAD+ → CO2 + NADH + Propanoyl-CoA  (cytosol)
   Genes: g.2775.peg.1112 or g.2775.peg.1458

4. 3-methylbutanoyl-CoA:enzyme N6-(dihydrolipoyl)lysine
   dihydrolipoamide + Isovaleryl-CoA ⇌ S-(2-Methylbutanoyl)-dihydrolipoamide + CoA  (cytosol)
   Genes: g.2775.peg.1734 or g.2775.peg.1910

5. (S)-2-methylbutanoyl-CoA:enzyme N6-(dihydrolipoyl)lysine S-(2-methylbutanoyl)transferase
   2-methylbutanoyl-CoA(4-) + dihydrolipoamide ⇌ S-(2-Methylbutanoyl)-dihydrolipoamide + CoA  (cytosol)
   Genes: g.2775.peg.1734 or g.2775.peg.1910

6. dihydroxy-acid dehydratase (2,3-dihydroxy-3-methylbutanoate), EC 4.2.1.9
   (R)-2,3-Dihydroxy-3-methylbutanoate → 3-methyl-2-oxobutanoate + H2O  (cytosol)
   Genes: 649754.3.peg.1937

7. 3-methyl-2-oxobutanoate synthase
   3-Carboxy-3-hydroxy-4-methylpentanoate + CoA + H+ ⇌ 3-methyl-2-oxobutanoate + Acetyl-CoA + H2O  (cytosol)
   Genes: 649754.3.peg.512

8. 2-oxoisovalerate dehydrogenase (acylating; 3-methyl-2-oxobutanoate), EC 1.2.1.25
   3-methyl-2-oxobutanoate + CoA + NAD+ → CO2 + isobutyryl-CoA(4-) + NADH  (cytosol)

9. 2-methylpropanoyl-coa[c]:enzyme N6-(dihydrolipoyl)lysine
   dihydrolipoamide + isobutyryl-CoA(4-) ⇌ S-(2-Methylpropanoyl)-dihydrolipoamide + CoA  (cytosol)
   Genes: g.2775.peg.1910 or g.2775.peg.1734

10. Valine Transaminase, EC 2.6.1.42, 2.6.1.6
   2-Oxoglutarate + L-valine ⇌ 3-methyl-2-oxobutanoate + L-glutamate(1-)  (cytosol)
   Genes: 649754.3.peg.4

11. Isoleucine Transaminase, EC 2.6.1.42
   2-Oxoglutarate + L-isoleucine ⇌ 3-methyl-2-oxopentanoate + L-glutamate(1-)  (cytosol)
   Genes: 649754.3.peg.4

12. 2-oxoisovalerate dehydrogenase (acylating; 3-methyl-2-oxopentanoate), EC 1.2.1, 1.2.1.25
   3-methyl-2-oxopentanoate + CoA + NAD+ → 2-methylbutanoyl-CoA(4-) + CO2 + NADH  (cytosol)
   Genes: unknown gene

13. Leucine Transaminase, EC 2.6.1.42, 2.6.1.6, 2.6.1.67
   2-Oxoglutarate + L-leucine ⇌ 4-methyl-2-oxopentanoate + L-glutamate(1-)  (cytosol)
   Genes: 649754.3.peg.4

14. 3-isopropylmalate dehydrogenase (EC 1.1.1.85)
   3-Carboxy-2-hydroxy-4-methylpentanoate + NAD+ ⇌ 3-Carboxy-4-methyl-2-oxopentanoate + H+ + NADH  (cytosol)
   Genes: 649754.3.peg.1945

15. 2-Oxo-4-methyl-3-carboxypentanoate decarboxylation, EC 1.1.1.85
   3-Carboxy-4-methyl-2-oxopentanoate + H+ → 4-methyl-2-oxopentanoate + CO2  (cytosol)
   Genes: g.2775.peg.1125

16. 3-isopropylmalate dehydratase, EC 4.2.1.33
   3-Carboxy-2-hydroxy-4-methylpentanoate ⇌ 2-Isopropylmaleate + H2O  (cytosol)
   Genes: 649754.3.peg.1993 or 649754.3.peg.1994

17. 2-isopropylmalate hydratase, EC 4.2.1.33
   2-Isopropylmaleate + H2O ⇌ 3-Carboxy-3-hydroxy-4-methylpentanoate  (cytosol)
   Genes: g.2775.peg.1422 or g.2775.peg.1294 or (g.2775.peg.1422 and g.2775.peg.1294)

18. ketol-acid reductoisomerase (2,3-dihydroxy-3-methylbutanoate), EC 1.1.1.383, 1.1.1.86
   (R)-2,3-Dihydroxy-3-methylbutanoate + NADP+ ⇌ (S)-2-Acetolactate + H+ + NADPH  (cytosol)
   Genes: 649754.3.peg.1941

19. 2-Acetolactate pyruvate-lyase (carboxylating), EC 2.2.1.6
   (S)-2-Acetolactate + Thiamine diphosphate ⇌ Hydroxy ethyl Thiamin diphosphate + pyruvate  (cytosol)
   Genes: 649754.3.peg.1939 or 649754.3.peg.1940

20. (S)-2-Aceto-2-hydroxybutanoate pyruvate-lyase (carboxylating)
   2-Oxobutanoate + Hydroxy ethyl Thiamin diphosphate ⇌ (S)-2-Aceto-2-hydroxybutanoate + Thiamine diphosphate  (cytosol)
   Genes: 649754.3.peg.1939 or 649754.3.peg.1940

21. (S)-2-Aceto-2-hydroxybutanoate isomerase
   (S)-2-Aceto-2-hydroxybutanoate ⇌ (R)-3-Hydroxy-3-methyl-2-oxopentanoate  (cytosol)
   Genes: g.2775.peg.1973 or g.2775.peg.1973

22. (R)-2,3-Dihydroxy-3-methylpentanoate:NADP+ oxidoreductase
   (R)-2,3-Dihydroxy-3-methylpentanoate + NADP+ ⇌ (R)-3-Hydroxy-3-methyl-2-oxopentanoate + H+ + NADPH  (cytosol)
   Genes: g.2775.peg.1973 or g.2775.peg.1973

23. ketol-acid reductoisomerase (2-Acetolactate), EC 1.1.1.86
   (S)-2-Aceto-2-hydroxybutanoate + H+ + NADPH ⇌ (R)-2,3-Dihydroxy-3-methylpentanoate + NADP+  (cytosol)
   Genes: 649754.3.peg.1941

24. Dihydroxy-acid dehydratase (2,3-dihydroxy-3-methylpentanoate), EC 4.2.1.9
   (R)-2,3-Dihydroxy-3-methylpentanoate → 3-methyl-2-oxopentanoate + H2O  (cytosol)
   Genes: 649754.3.peg.1937

25. pyruvatethiamin diphosphate acetaldehydetransferase
   H+ + pyruvate + Thiamine diphosphate → CO2 + Hydroxy ethyl Thiamin diphosphate  (cytosol)
   Genes: 649754.3.peg.1939 or 649754.3.peg.1940

26. Lipoamide synthase
   S-Acetyldihydrolipoamide + Thiamine diphosphate → Hydroxy ethyl Thiamin diphosphate + lipoamide  (cytosol)
   Genes: g.2775.peg.1846

27. (S)-2-Acetolactate isomerase
   (S)-2-Acetolactate ⇌ 2-Oxo-3-hydroxyisovalerate  (cytosol)
   Genes: g.2775.peg.1973

28. ketol-acid reductoisomerase (2,3-dihydroxy-3-methylbutanoate)
   (R)-2,3-Dihydroxy-3-methylbutanoate + NADP+ ⇌ 2-Oxo-3-hydroxyisovalerate + H+ + NADPH  (cytosol)
   Genes: 649754.3.peg.1941

29. 2-Methylacetyl-CoA thiolase, EC 2.3.1.16, 2.3.1.9
   2-methylacetoacetyl-CoA(4-) + CoA → Acetyl-CoA + Propanoyl-CoA  (cytosol)
   Genes: g.2775.peg.1493 or g.2775.peg.2198 or g.2775.peg.2455

30. methylmalonate-semialdehyde dehydrogenase (malonic semialdehyde), EC 1.2.1, 1.2.1.18, 1.2.1.27
   CoA + 3-oxopropanoate + NAD+ → Acetyl-CoA + CO2 + NADH  (cytosol)
   Genes: g.2775.peg.1112 or g.2775.peg.1458

31. 3-oxoacid CoA-transferase (Succinyl-CoA: acetoacetate), EC 2.8.3.5
   acetoacetate + Succinyl-CoA → Acetoacetyl-CoA + Succinate  (cytosol)
   Genes: g.2775.peg.2457

Genes: g.2775.peg.1973, g.2775.peg.1734, g.2775.peg.1910, g.2775.peg.1377, g.2775.peg.2269, 649754.3.peg.512, 649754.3.peg.1939, 649754.3.peg.1940, 649754.3.peg.1937, g.2775.peg.1347, g.2775.peg.1208, 649754.3.peg.4, 649754.3.peg.1945, 649754.3.peg.1993, 649754.3.peg.1994, g.2775.peg.1422, g.2775.peg.1294, 649754.3.peg.1941, g.2775.peg.1846, g.2775.peg.1493, g.2775.peg.2198, g.2775.peg.2455, g.2775.peg.1112, g.2775.peg.1458, g.2775.peg.2457, g.2775.peg.1125